Transport, ABC system in an organism or community that the file does not name
Subsystem of SRR9222150.asm1 (Gibbons-Lab/2021_microbiome_course_data), a genome-scale metabolic model of an organism or community that the file does not name. It holds 5 reactions and 5 genes.
The model file names no subsystems; reactions are grouped by the subsystem or pathway that their identifiers have in BiGG, VMH, KEGG or MetaCyc, so a group may be only a fragment of its pathway.

1. GABA transport via ABC system  periplasm (4ABUTabcpp)
   4-Aminobutanoate [periplasm] + ATP [cytosol] + H2O [cytosol] → 4-Aminobutanoate [cytosol] + ADP [cytosol] + H+ [cytosol] + Phosphate [cytosol]
   Genes: k141_132_54 and k141_132_56

2. Carnosine transport via ABC system  periplasm (CARNabcpp)
   ATP [cytosol] + L-Carnosine [periplasm] + H2O [cytosol] → ADP [cytosol] + L-Carnosine [cytosol] + H+ [cytosol] + Phosphate [cytosol]

3. Phenylacetaldehyde transport via ABC system  periplasm (PACALtabcpp)
   ATP [cytosol] + H2O [cytosol] + Phenylacetaldehyde [periplasm] → ADP [cytosol] + H+ [cytosol] + Phenylacetaldehyde [cytosol] + Phosphate [cytosol]
   Genes: k141_134_22

4. Phenyl ethylamine transport via ABC system  periplasm (PEAtabcpp)
   ATP [cytosol] + H2O [cytosol] + Phenethylamine [periplasm] → ADP [cytosol] + H+ [cytosol] + Phenethylamine [cytosol] + Phosphate [cytosol]
   Genes: k141_134_22

5. Siroheme transport via ABC system  periplasm to cytosol (SHEME2abcpp)
   ATP [cytosol] + H2O [cytosol] + Siroheme [periplasm] → ADP [cytosol] + H+ [cytosol] + Phosphate [cytosol] + Siroheme [cytosol]
   Genes: k141_131_41 and k141_220_93

Genes: k141_132_54, k141_132_56, k141_134_22, k141_131_41, k141_220_93